One subsystem of Lactobacillus plantarum strain JBE245 (Tjmoutinho/Lactobacillus), a genome-scale metabolic model of Lactiplantibacillus plantarum: 16 reactions and 21 genes.
The model file names no subsystems; reactions are grouped by the subsystem or pathway that their identifiers have in BiGG, VMH, KEGG or MetaCyc, so a group may be only a fragment of its pathway.

reaction | equation | compartment | EC | gene rule | PMID
UDPglucose 4-epimerase | UDP-glucose <-> UDP-galactose | cytosol | 5.1.3.2 | 1590_._192_._peg_._1063 or 1590_._192_._peg_._1894 or 1590_._192_._peg_._2987 or 1590_._192_._peg_._638 | -
UDP-D-galactopyranose furanomutase | UDP-galactose <-> UDP-D-galacto-1,4-furanose | cytosol | 5.4.99.9 | 1590_._192_._peg_._1047 or 1590_._192_._peg_._1102 | -
UTP:alpha-D-galactose-1-phosphate uridylyltransferase | UTP + D-Galactose 1-phosphate <-> PPi + UDP-galactose | cytosol | 2.7.7.10 | 1590_._192_._peg_._1637 or 1590_._192_._peg_._2986 | -
D-Galactose 6-phosphate ketol-isomerase | 6-Phospho-D-galactose <-> D-Tagatose 6-phosphate | cytosol | 5.3.1.26 | 1590_._192_._peg_._3055 | -
UTP:D-Tagatose 6-phosphate 1-phosphotransferase | UTP + D-Tagatose 6-phosphate <-> UDP + H+ + D-Tagatose 1,6-biphosphate | cytosol | 2.7.1.11 | 1590_._192_._peg_._1192 or 1590_._192_._peg_._906 | -
CTP:D-Tagatose 6-phosphate 1-phosphotransferase | CTP + D-Tagatose 6-phosphate <-> H+ + CDP + D-Tagatose 1,6-biphosphate | cytosol | 2.7.1.11 | 1590_._192_._peg_._1192 or 1590_._192_._peg_._906 | -
ATP:D-tagatose-6-phosphate 1-phosphotransferase | ATP + D-Tagatose 6-phosphate <-> ADP + H+ + D-Tagatose 1,6-biphosphate | cytosol | 2.7.1.11, 2.7.1.144, 2.7.1.56 | 1590_._192_._peg_._1885 or 1590_._192_._peg_._1715 or (1590_._192_._peg_._1192 or 1590_._192_._peg_._906) or 1590_._192_._peg_._2988 | -
ITP:D-Tagatose 6-phosphate 1-phosphotransferase | ITP + D-Tagatose 6-phosphate <-> H+ + IDP + D-Tagatose 1,6-biphosphate | cytosol | 2.7.1.11 | 1590_._192_._peg_._1192 or 1590_._192_._peg_._906 | -
Galactitol-1-phosphate:NAD oxidoreductase | NAD + Galactitol 1-phosphate <-> NADH + H+ + D-Tagatose 6-phosphate | cytosol | 1.1.1.-, 1.1.1.251 | 1590_._192_._peg_._3047 or 1590_._192_._peg_._3047 | -
a-galactosidase (stachyose) | H2O + Stachyose -> Galactose + Melitose | cytosol | 3.2.1.22 | 1590_._192_._peg_._2991 | -
melibiose galactohydrolase | H2O + Melibiose <-> D-Glucose + Galactose | cytosol | 3.2.1.22 | 1590_._192_._peg_._2991 | -
ATP:D-galactose 1-phosphotransferase | ATP + Galactose <-> ADP + H+ + D-Galactose 1-phosphate | cytosol | 2.7.1.6 | 1590_._192_._peg_._2988 | -
Raffinose galactohydrolase | H2O + Melitose -> Sucrose + Galactose | cytosol | 3.2.1.22 | 1590_._192_._peg_._2991 | -
sucrose glucohydrolase | H2O + Sucrose -> D-Glucose + D-Fructose | cytosol | 3.2.1.10, 3.2.1.20, 3.2.1.48 | (1590_._192_._peg_._168 or 1590_._192_._peg_._182 or 1590_._192_._peg_._185) or 1590_._192_._peg_._3121 | -
2-dehydro-3-deoxy-D-galactonate-6-phosphate D-glyceraldehyde-3-phosphate-lyase (pyruvate-forming) | 2-Dehydro-3-deoxy-D-galactonate 6-phosphate <-> Pyruvate + Glyceraldehyde3-phosphate | cytosol | 4.1.2.21, 4.1.2.55 | 1590_._192_._peg_._2853 | -
rxn03838 | H2O + Manninotriose -> Galactose + Melibiose | cytosol | 3.2.1.22 | 1590_._192_._peg_._2991 | -

Genes: 1590_._192_._peg_._1192, 1590_._192_._peg_._906, 1590_._192_._peg_._1885, 1590_._192_._peg_._1715, 1590_._192_._peg_._2988, 1590_._192_._peg_._1063, 1590_._192_._peg_._1894, 1590_._192_._peg_._2987, 1590_._192_._peg_._638, 1590_._192_._peg_._168, 1590_._192_._peg_._182, 1590_._192_._peg_._185, 1590_._192_._peg_._3121, 1590_._192_._peg_._1047, 1590_._192_._peg_._1102, 1590_._192_._peg_._3055, 1590_._192_._peg_._2991, 1590_._192_._peg_._3047, 1590_._192_._peg_._1637, 1590_._192_._peg_._2986, 1590_._192_._peg_._2853

Subsystem: Galactose metabolism